One subsystem of AGORA2 Escherichia coli p0305293 8, a genome-scale metabolic model of Escherichia coli p0305293 8, version 2.01: 1144 reactions (part 4 of 5).

686. Glucuronate transport in via proton symport Isosorbide 5-Mononitrate 2-Beta-D-Glucuronide, periplasmatic
   H+ [periplasm] + Isosorbide 5-Mononitrate 2-Beta-D-Glucuronide [periplasm] -> H+ [cytosol] + Isosorbide 5-Mononitrate 2-Beta-D-Glucuronide [cytosol]

687. beta-glucuronidase reaction product export Isosorbide 5-Mononitrate, periplasmatic
   Isosorbide 5-Mononitrate [cytosol] -> Isosorbide 5-Mononitrate [periplasm]

688. Isosorbide 5-Mononitrate  diffusion extracellular to periplasm
   Isosorbide 5-Mononitrate [extracellular space] <-> Isosorbide 5-Mononitrate [periplasm]

689. Ketoprofen Glucuronide diffusion extracellular to periplasm
   Ketoprofen Glucuronide [extracellular space] <-> Ketoprofen Glucuronide [periplasm]

690. Glucuronate transport in via proton symport Ketoprofen Glucuronide, periplasmatic
   H+ [periplasm] + Ketoprofen Glucuronide [periplasm] -> H+ [cytosol] + Ketoprofen Glucuronide [cytosol]

691. beta-glucuronidase reaction product export Ketoprofen (2-(3-Benzoylphenyl)Propionic Acid), periplasmatic
   Ketoprofen (2-(3-Benzoylphenyl)Propionic Acid) [cytosol] -> Ketoprofen (2-(3-Benzoylphenyl)Propionic Acid) [periplasm]

692. Ketoprofen (2-(3-Benzoylphenyl)Propionic Acid) diffusion extracellular to periplasm
   Ketoprofen (2-(3-Benzoylphenyl)Propionic Acid) [extracellular space] <-> Ketoprofen (2-(3-Benzoylphenyl)Propionic Acid) [periplasm]

693. potassium diffusion extracellular to periplasm
   potassium [extracellular space] <-> potassium [periplasm]

694. potassium transport via uniport reversible (facilitated diffusion), periplasmatic
   potassium [periplasm] <-> potassium [cytosol]

695. potassium proton antiporter irreversible, periplasmatic
   H+ [periplasm] + potassium [cytosol] -> H+ [cytosol] + potassium [periplasm]

696. Lactulose diffusion extracellular to periplasm
   Lactulose [extracellular space] <-> Lactulose [periplasm]

697. Lactulose transport via proton symport, periplasmatic
   H+ [periplasm] + Lactulose [periplasm] <-> H+ [cytosol] + Lactulose [cytosol]

698. D-lactate diffusion extracellular to periplasm
   D-lactate [extracellular space] <-> D-lactate [periplasm]

699. D-Lactate Transport via Proton Symport, periplasmatic
   H+ [periplasm] + D-lactate [periplasm] <-> H+ [cytosol] + D-lactate [cytosol]

700. L-lactate diffusion extracellular to periplasm
   L-lactate [extracellular space] <-> L-lactate [periplasm]

701. L-Lactate Reversible Transport via Proton Symport, periplasmatic
   H+ [periplasm] + L-lactate [periplasm] <-> H+ [cytosol] + L-lactate [cytosol]

702. Lactose diffusion extracellular to periplasm
   Lactose [extracellular space] <-> Lactose [periplasm]

703. lactose transport via ABC system (import), periplasmatic
   ATP [cytosol] + H2O [cytosol] + Lactose [periplasm] -> ADP [cytosol] + H+ [cytosol] + Lactose [cytosol] + phosphate [cytosol]

704. Lactose transport via proton symport, periplasmatic
   H+ [periplasm] + Lactose [periplasm] <-> H+ [cytosol] + Lactose [cytosol]

705. L-cysteate(1-) diffusion extracellular to periplasm
   L-cysteate(1-) [extracellular space] <-> L-cysteate(1-) [periplasm]

706. L-cysteate transport via ABC system, periplasmatic
   L-cysteate(1-) [periplasm] + ATP [cytosol] + H2O [cytosol] -> L-cysteate(1-) [cytosol] + ADP [cytosol] + H+ [cytosol] + phosphate [cytosol]

707. L-leucine diffusion extracellular to periplasm
   L-leucine [extracellular space] <-> L-leucine [periplasm]

708. L-leucine transport via ABC system, periplasmatic
   ATP [cytosol] + H2O [cytosol] + L-leucine [periplasm] -> ADP [cytosol] + H+ [cytosol] + L-leucine [cytosol] + phosphate [cytosol]

709. L-leucine reversible transport via proton symport, periplasmatic
   H+ [periplasm] + L-leucine [periplasm] <-> H+ [cytosol] + L-leucine [cytosol]

710. beta-glucuronidase reaction product export Losartan-E3174/ losartan-M6, periplasmatic
   Losartan-E3174/ losartan-M6 [cytosol] -> Losartan-E3174/ losartan-M6 [periplasm]

711. Losartan-E3174/ losartan-M6 diffusion extracellular to periplasm
   Losartan-E3174/ losartan-M6 [extracellular space] <-> Losartan-E3174/ losartan-M6 [periplasm]

712. Losartan-N1-glucuronide diffusion extracellular to periplasm
   Losartan-N1-glucuronide [extracellular space] <-> Losartan-N1-glucuronide [periplasm]

713. Glucuronate transport in via proton symport Losartan-N1-glucuronide, periplasmatic
   H+ [periplasm] + Losartan-N1-glucuronide [periplasm] -> H+ [cytosol] + Losartan-N1-glucuronide [cytosol]

714. Losartan-M4 (glucuronide derivative) diffusion extracellular to periplasm
   Losartan-M4 (glucuronide derivative) [extracellular space] <-> Losartan-M4 (glucuronide derivative) [periplasm]

715. Glucuronate transport in via proton symport Losartan-M4 (glucuronide derivative), periplasmatic
   H+ [periplasm] + Losartan-M4 (glucuronide derivative) [periplasm] -> H+ [cytosol] + Losartan-M4 (glucuronide derivative) [cytosol]

716. Losartan-N2-glucuronide / Losartan-M7 diffusion extracellular to periplasm
   Losartan-N2-glucuronide / Losartan-M7 [extracellular space] <-> Losartan-N2-glucuronide / Losartan-M7 [periplasm]

717. Glucuronate transport in via proton symport Losartan-N2-glucuronide / Losartan-M7, periplasmatic
   H+ [periplasm] + Losartan-N2-glucuronide / Losartan-M7 [periplasm] -> H+ [cytosol] + Losartan-N2-glucuronide / Losartan-M7 [cytosol]

718. beta-glucuronidase reaction product export Losartan, periplasmatic
   Losartan [cytosol] -> Losartan [periplasm]

719. Losartan diffusion extracellular to periplasm
   Losartan [extracellular space] <-> Losartan [periplasm]

720. Maltohexaose diffusion extracellular to periplasm
   Maltohexaose [extracellular space] <-> Maltohexaose [periplasm]

721. maltohexaose transport via ABC system, periplasmatic
   ATP [cytosol] + H2O [cytosol] + Maltohexaose [periplasm] -> ADP [cytosol] + H+ [cytosol] + Maltohexaose [cytosol] + phosphate [cytosol]

722. maltotriose diffusion extracellular to periplasm
   maltotriose [extracellular space] <-> maltotriose [periplasm]

723. Maltotriose transport via ABC system, periplasmatic, EC 3.6.3
   ATP [cytosol] + H2O [cytosol] + maltotriose [periplasm] -> ADP [cytosol] + H+ [cytosol] + maltotriose [cytosol] + phosphate [cytosol]

724. Maltose diffusion extracellular to periplasm
   Maltose [extracellular space] <-> Maltose [periplasm]

725. maltose transport via ABC system, periplasmatic, EC 3.6.3.19
   ATP [cytosol] + H2O [cytosol] + Maltose [periplasm] -> ADP [cytosol] + H+ [cytosol] + Maltose [cytosol] + phosphate [cytosol]

726. maltose transport via PEP:Pyr PTS, periplasmatic
   Maltose [periplasm] + Phosphoenolpyruvate [cytosol] -> Maltose 6-phosphate [cytosol] + Pyruvate [cytosol]

727. (S)-malate(2-) diffusion extracellular to periplasm
   L-malate [extracellular space] <-> L-malate [periplasm]

728. Malate transport via proton symport (2 H), periplasmatic
   2 H+ [periplasm] + L-malate [periplasm] -> 2 H+ [cytosol] + L-malate [cytosol]

729. D-Mannose 6-phosphate diffusion extracellular to periplasm
   D-Mannose 6-phosphate [extracellular space] <-> D-Mannose 6-phosphate [periplasm]

730. Mannose-6-phosphate transport via phosphate antiport, periplasmatic
   D-Mannose 6-phosphate [periplasm] + 2 phosphate [cytosol] -> D-Mannose 6-phosphate [cytosol] + 2 phosphate [periplasm]

731. mannotriose (beta-1,4) diffusion extracellular to periplasm
   mannotriose (beta-1,4) [extracellular space] <-> mannotriose (beta-1,4) [periplasm]

732. mannotriose transport via ABC transporter, periplasmatic
   ATP [cytosol] + H2O [cytosol] + mannotriose (beta-1,4) [periplasm] -> ADP [cytosol] + H+ [cytosol] + mannotriose (beta-1,4) [cytosol] + phosphate [cytosol]

733. D-Mannose diffusion extracellular to periplasm
   D-Mannose [extracellular space] <-> D-Mannose [periplasm]

734. mannose transport via ABC transporter, periplasmatic
   ATP [cytosol] + H2O [cytosol] + D-Mannose [periplasm] -> ADP [cytosol] + H+ [cytosol] + D-Mannose [cytosol] + phosphate [cytosol]

735. D-mannose transport via PEP:Pyr PTS, periplasmatic
   D-Mannose [periplasm] + Phosphoenolpyruvate [cytosol] -> D-Mannose 6-phosphate [cytosol] + Pyruvate [cytosol]

736. Midazolam-Glucuronide diffusion extracellular to periplasm
   Midazolam-Glucuronide [extracellular space] <-> Midazolam-Glucuronide [periplasm]

737. Glucuronate transport in via proton symport Midazolam-glucuronide, periplasmatic
   H+ [periplasm] + Midazolam-Glucuronide [periplasm] -> H+ [cytosol] + Midazolam-Glucuronide [cytosol]

738. Midazolam Glucuronide diffusion extracellular to periplasm
   Midazolam Glucuronide [extracellular space] <-> Midazolam Glucuronide [periplasm]

739. Glucuronate transport in via proton symport Midazolam Glucuronide, periplasmatic
   H+ [periplasm] + Midazolam Glucuronide [periplasm] -> H+ [cytosol] + Midazolam Glucuronide [cytosol]

740. beta-glucuronidase reaction product export Midazolam, periplasmatic
   Midazolam [cytosol] -> Midazolam [periplasm]

741. Midazolam diffusion extracellular to periplasm
   Midazolam [extracellular space] <-> Midazolam [periplasm]

742. Melibiose diffusion extracellular to periplasm
   Melibiose [extracellular space] <-> Melibiose [periplasm]

743. Melibiose transport in via symport, reversible, periplasmatic
   H+ [periplasm] + Melibiose [periplasm] <-> H+ [cytosol] + Melibiose [cytosol]

744. methanol diffusion extracellular to periplasm
   methanol [extracellular space] <-> methanol [periplasm]

745. Methanol Diffusion, periplasmatic
   methanol [periplasm] <-> methanol [cytosol]

746. L-methionyl-L-alanine diffusion extracellular to periplasm
   L-methionyl-L-alanine [extracellular space] <-> L-methionyl-L-alanine [periplasm]

747. L-methionyl-L-alanine transport via ABC system, periplasmatic
   ATP [cytosol] + H2O [cytosol] + L-methionyl-L-alanine [periplasm] -> ADP [cytosol] + H+ [cytosol] + L-methionyl-L-alanine [cytosol] + phosphate [cytosol]

748. L-methionine-R-sulfoxide diffusion extracellular to periplasm
   L-methionine-R-sulfoxide [extracellular space] <-> L-methionine-R-sulfoxide [periplasm]

749. L-methionine R-oxide transport via ABC system, periplasmatic
   ATP [cytosol] + H2O [cytosol] + L-methionine-R-sulfoxide [periplasm] -> ADP [cytosol] + H+ [cytosol] + L-methionine-R-sulfoxide [cytosol] + phosphate [cytosol]

750. L-Methionine Sulfoxide diffusion extracellular to periplasm
   L-Methionine Sulfoxide [extracellular space] <-> L-Methionine Sulfoxide [periplasm]

751. L-methionine S-oxide transport via ABC system, periplasmatic
   ATP [cytosol] + H2O [cytosol] + L-Methionine Sulfoxide [periplasm] -> ADP [cytosol] + H+ [cytosol] + L-Methionine Sulfoxide [cytosol] + phosphate [cytosol]

752. D-Methionine diffusion extracellular to periplasm
   D-Methionine [extracellular space] <-> D-Methionine [periplasm]

753. D-methionine transport via ABC system, periplasmatic
   ATP [cytosol] + H2O [cytosol] + D-Methionine [periplasm] -> ADP [cytosol] + H+ [cytosol] + D-Methionine [cytosol] + phosphate [cytosol]

754. L-methionine diffusion extracellular to periplasm
   L-methionine [extracellular space] <-> L-methionine [periplasm]

755. L-methionine transport via ABC system, periplasmatic
   ATP [cytosol] + H2O [cytosol] + L-methionine [periplasm] -> ADP [cytosol] + H+ [cytosol] + L-methionine [cytosol] + phosphate [cytosol]

756. magnesium diffusion extracellular to periplasm
   magnesium [extracellular space] <-> magnesium [periplasm]

757. magnesium transport via ABC system, periplasmatic
   ATP [cytosol] + H2O [cytosol] + magnesium [periplasm] -> ADP [cytosol] + H+ [cytosol] + magnesium [cytosol] + phosphate [cytosol]

758. magnesium transport in/out via permease (no H+), periplasmatic
   magnesium [cytosol] <-> magnesium [periplasm]

759. Misonidazole Glucuronide diffusion extracellular to periplasm
   Misonidazole Glucuronide [extracellular space] <-> Misonidazole Glucuronide [periplasm]

760. Glucuronate transport in via proton symport Misonidazole Glucuronide, periplasmatic
   H+ [periplasm] + Misonidazole Glucuronide [periplasm] -> H+ [cytosol] + Misonidazole Glucuronide [cytosol]

761. beta-glucuronidase reaction product export Misonidazole, periplasmatic
   Misonidazole [cytosol] -> Misonidazole [periplasm]

762. Misonidazole diffusion extracellular to periplasm
   Misonidazole [extracellular space] <-> Misonidazole [periplasm]

763. Menaquinone Secretion/ Uptake (Menaquinone 8), periplasmatic
   Menaquinone 8 [cytosol] <-> Menaquinone 8 [periplasm]

764. Menaquinone 8 diffusion extracellular to periplasm
   Menaquinone 8 [extracellular space] <-> Menaquinone 8 [periplasm]

765. Mn2+ diffusion extracellular to periplasm
   Mn2+ [extracellular space] <-> Mn2+ [periplasm]

766. manganese transport in via proton symport, periplasmatic
   H+ [periplasm] + Mn2+ [periplasm] -> H+ [cytosol] + Mn2+ [cytosol]

767. D-Mannitol diffusion extracellular to periplasm
   D-Mannitol [extracellular space] <-> D-Mannitol [periplasm]

768. mannitol transport via PEP:Pyr PTS, periplasmatic
   D-Mannitol [periplasm] + Phosphoenolpyruvate [cytosol] -> D-Mannitol 1-phosphate [cytosol] + Pyruvate [cytosol]

769. 3-(n-Morpholino)Propanesulfonic Acid diffusion extracellular to periplasm
   3-(n-Morpholino)Propanesulfonic Acid [extracellular space] <-> 3-(n-Morpholino)Propanesulfonic Acid [periplasm]

770. MOPS transport via ABC system, periplasmatic
   ATP [cytosol] + H2O [cytosol] + 3-(n-Morpholino)Propanesulfonic Acid [periplasm] -> ADP [cytosol] + H+ [cytosol] + 3-(n-Morpholino)Propanesulfonic Acid [cytosol] + phosphate [cytosol]

771. Menaquinone 7 secretion, periplasmatic
   Menaquinone 7 [cytosol] -> Menaquinone 7 [periplasm]

772. Menaquinone 7 diffusion extracellular to periplasm
   Menaquinone 7 [extracellular space] <-> Menaquinone 7 [periplasm]

773. Morphine 3-Glucuronide diffusion extracellular to periplasm
   Morphine 3-Glucuronide [extracellular space] <-> Morphine 3-Glucuronide [periplasm]

774. Glucuronate transport in via proton symport Morphine 3-Glucuronide, periplasmatic
   H+ [periplasm] + Morphine 3-Glucuronide [periplasm] -> H+ [cytosol] + Morphine 3-Glucuronide [cytosol]

775. Morphine 6-Glucuronide diffusion extracellular to periplasm
   Morphine 6-Glucuronide [extracellular space] <-> Morphine 6-Glucuronide [periplasm]

776. Glucuronate transport in via proton symport Morphine 6-Glucuronide, periplasmatic
   H+ [periplasm] + Morphine 6-Glucuronide [periplasm] -> H+ [cytosol] + Morphine 6-Glucuronide [cytosol]

777. beta-glucuronidase reaction product export Morphine, periplasmatic
   Morphine [cytosol] -> Morphine [periplasm]

778. Morphine diffusion extracellular to periplasm
   Morphine [extracellular space] <-> Morphine [periplasm]

779. methanesulfonate diffusion extracellular to periplasm
   methanesulfonate [extracellular space] <-> methanesulfonate [periplasm]

780. methanesulfonate transport via ABC system (periplasm), periplasmatic
   ATP [cytosol] + H2O [cytosol] + methanesulfonate [periplasm] -> ADP [cytosol] + H+ [cytosol] + methanesulfonate [cytosol] + phosphate [cytosol]

781. Transport of Thf, Extracellular , periplasmatic
   5-Methyltetrahydrofolate [cytosol] -> 5-Methyltetrahydrofolate [periplasm]

782. Metronidazole Beta-D-Glucuronide diffusion extracellular to periplasm
   Metronidazole Beta-D-Glucuronide [extracellular space] <-> Metronidazole Beta-D-Glucuronide [periplasm]

783. Glucuronate transport in via proton symport Metronidazole Beta-D-Glucuronide, periplasmatic
   H+ [periplasm] + Metronidazole Beta-D-Glucuronide [periplasm] -> H+ [cytosol] + Metronidazole Beta-D-Glucuronide [cytosol]

784. beta-glucuronidase reaction product export Metronidazole, periplasmatic
   Metronidazole [cytosol] -> Metronidazole [periplasm]

785. Metronidazole diffusion extracellular to periplasm
   Metronidazole [extracellular space] <-> Metronidazole [periplasm]

786. Sodium diffusion extracellular to periplasm
   Sodium [extracellular space] <-> Sodium [periplasm]

787. Nicotinic acid transport by proton symport reversible, periplasmatic
   H+ [cytosol] + Nicotinate [cytosol] <-> H+ [periplasm] + Nicotinate [periplasm]

788. Nicotinate diffusion extracellular to periplasm
   Nicotinate [extracellular space] <-> Nicotinate [periplasm]

789. Sodium Proton Antiporter (H:Na Is 1:1), periplasmatic
   H+ [periplasm] + Sodium [cytosol] <-> H+ [cytosol] + Sodium [periplasm]

790. Nicotinamide transport by proton symport reversible, periplasmatic
   H+ [cytosol] + Nicotinamide [cytosol] <-> H+ [periplasm] + Nicotinamide [periplasm]

791. Nicotinamide diffusion extracellular to periplasm
   Nicotinamide [extracellular space] <-> Nicotinamide [periplasm]

792. Nitrosochloramphenicol diffusion extracellular to periplasm
   Nitrosochloramphenicol [extracellular space] <-> Nitrosochloramphenicol [periplasm]

793. Transport of Ammonium ion, periplasmatic
   Ammonium [periplasm] <-> Ammonium [cytosol]

794. Ammonium diffusion extracellular to periplasm
   Ammonium [extracellular space] <-> Ammonium [periplasm]

795. NMN diffusion extracellular to periplasm
   NMN [extracellular space] <-> NMN [periplasm]

796. NMN permease, periplasmatic
   NMN [periplasm] -> NMN [cytosol]

797. Nitrite diffusion extracellular to periplasm
   Nitrite [extracellular space] <-> Nitrite [periplasm]

798. nitrite transport in via proton symport, irreversible, periplasmatic
   H+ [periplasm] + Nitrite [periplasm] -> H+ [cytosol] + Nitrite [cytosol]

799. nitrate transport in via nitrite antiport, periplasmatic
   Nitrite [cytosol] + Nitrate [periplasm] -> Nitrite [periplasm] + Nitrate [cytosol]

800. Nitrate diffusion extracellular to periplasm
   Nitrate [extracellular space] <-> Nitrate [periplasm]

801. nitrate transport via ABC system, periplasmatic, EC 3.6.3.26
   ATP [cytosol] + H2O [cytosol] + Nitrate [periplasm] -> ADP [cytosol] + H+ [cytosol] + Nitrate [cytosol] + phosphate [cytosol]

802. Nisoldipine (M5) Glucuronide diffusion extracellular to periplasm
   Nisoldipine (M5) Glucuronide [extracellular space] <-> Nisoldipine (M5) Glucuronide [periplasm]

803. Glucuronate transport in via proton symport Nisoldipine (M5) Glucuronide, periplasmatic
   H+ [periplasm] + Nisoldipine (M5) Glucuronide [periplasm] -> H+ [cytosol] + Nisoldipine (M5) Glucuronide [cytosol]

804. beta-glucuronidase reaction product export Nisoldipine (M5), periplasmatic
   Nisoldipine (M5) [cytosol] -> Nisoldipine (M5) [periplasm]

805. Nisoldipine (M5) diffusion extracellular to periplasm
   Nisoldipine (M5) [extracellular space] <-> Nisoldipine (M5) [periplasm]

806. Norverapamil Glucuronide diffusion extracellular to periplasm
   Norverapamil Glucuronide [extracellular space] <-> Norverapamil Glucuronide [periplasm]

807. Glucuronate transport in via proton symport Norverapamil Glucuronide, periplasmatic
   H+ [periplasm] + Norverapamil Glucuronide [periplasm] -> H+ [cytosol] + Norverapamil Glucuronide [cytosol]

808. Norverapamil diffusion extracellular to periplasm
   Norverapamil [extracellular space] <-> Norverapamil [periplasm]

809. Nitrazepam, Benzalin, Neozepam diffusion extracellular to periplasm
   Nitrazepam, Benzalin, Neozepam [extracellular space] <-> Nitrazepam, Benzalin, Neozepam [periplasm]

810. N-Hydroxylated Phenacetin Glucuronide diffusion extracellular to periplasm
   N-Hydroxylated Phenacetin Glucuronide [extracellular space] <-> N-Hydroxylated Phenacetin Glucuronide [periplasm]

811. Glucuronate transport in via proton symport N-Hydroxylated Phenacetin Glucuronide, periplasmatic
   N-Hydroxylated Phenacetin Glucuronide [periplasm] + H+ [periplasm] -> N-Hydroxylated Phenacetin Glucuronide [cytosol] + H+ [cytosol]

812. beta-glucuronidase reaction product export N-Hydroxylated Phenacetin, periplasmatic
   N-Hydroxylated Phenacetin [cytosol] -> N-Hydroxylated Phenacetin [periplasm]

813. N-Hydroxylated Phenacetin diffusion extracellular to periplasm
   N-Hydroxylated Phenacetin [extracellular space] <-> N-Hydroxylated Phenacetin [periplasm]

814. O2 transport in via diffusion, periplasmatic
   O2 [periplasm] -> O2 [cytosol]

815. O2 diffusion extracellular to periplasm
   O2 [extracellular space] <-> O2 [periplasm]

816. octadecanoate (n-C18:0) diffusion extracellular to periplasm
   octadecanoate (n-C18:0) [extracellular space] <-> octadecanoate (n-C18:0) [periplasm]

817. Octadecanoate transport via proton symport, periplasmatic
   H+ [periplasm] + octadecanoate (n-C18:0) [periplasm] -> H+ [cytosol] + octadecanoate (n-C18:0) [cytosol]

818. O-Desmethylepigalantamine Glucuronide diffusion extracellular to periplasm
   O-Desmethylepigalantamine Glucuronide [extracellular space] <-> O-Desmethylepigalantamine Glucuronide [periplasm]

819. Glucuronate transport in via proton symport O-Desmethylepigalantamine Glucuronide, periplasmatic
   H+ [periplasm] + O-Desmethylepigalantamine Glucuronide [periplasm] -> H+ [cytosol] + O-Desmethylepigalantamine Glucuronide [cytosol]

820. beta-glucuronidase reaction product export O-Desmethylepigalantamine, periplasmatic
   O-Desmethylepigalantamine [cytosol] -> O-Desmethylepigalantamine [periplasm]

821. O-Desmethylepigalantamine diffusion extracellular to periplasm
   O-Desmethylepigalantamine [extracellular space] <-> O-Desmethylepigalantamine [periplasm]

822. O-Desmethylgalantamine Glucuronide diffusion extracellular to periplasm
   O-Desmethylgalantamine Glucuronide [extracellular space] <-> O-Desmethylgalantamine Glucuronide [periplasm]

823. Glucuronate transport in via proton symport O-Desmethylgalantamine Glucuronide, periplasmatic
   H+ [periplasm] + O-Desmethylgalantamine Glucuronide [periplasm] -> H+ [cytosol] + O-Desmethylgalantamine Glucuronide [cytosol]

824. beta-glucuronidase reaction product export O-Desmethylgalantamine, periplasmatic
   O-Desmethylgalantamine [cytosol] -> O-Desmethylgalantamine [periplasm]

825. O-Desmethylgalantamine diffusion extracellular to periplasm
   O-Desmethylgalantamine [extracellular space] <-> O-Desmethylgalantamine [periplasm]

826. Etravarine Monohydroxylated Glucuronide (M7) diffusion extracellular to periplasm
   Etravarine Monohydroxylated Glucuronide (M7) [extracellular space] <-> Etravarine Monohydroxylated Glucuronide (M7) [periplasm]

827. Glucuronate transport in via proton symport Etravarine Monohydroxylated Glucuronide (M7), periplasmatic
   H+ [periplasm] + Etravarine Monohydroxylated Glucuronide (M7) [periplasm] -> H+ [cytosol] + Etravarine Monohydroxylated Glucuronide (M7) [cytosol]

828. beta-glucuronidase reaction product export Etravarine Monohydroxylated (M1  M2  M3), periplasmatic
   Etravarine Monohydroxylated (M1, M2, M3) [cytosol] -> Etravarine Monohydroxylated (M1, M2, M3) [periplasm]

829. Etravarine Monohydroxylated (M1, M2, M3) diffusion extracellular to periplasm
   Etravarine Monohydroxylated (M1, M2, M3) [extracellular space] <-> Etravarine Monohydroxylated (M1, M2, M3) [periplasm]

830. Phenobarbital O-Glucuronide diffusion extracellular to periplasm
   Phenobarbital O-Glucuronide [extracellular space] <-> Phenobarbital O-Glucuronide [periplasm]

831. Glucuronate transport in via proton symport Phenobarbital O-Glucuronide, periplasmatic
   H+ [periplasm] + Phenobarbital O-Glucuronide [periplasm] -> H+ [cytosol] + Phenobarbital O-Glucuronide [cytosol]

832. beta-glucuronidase reaction product export P-Hydroxyphenobarbital, periplasmatic
   P-Hydroxyphenobarbital [cytosol] -> P-Hydroxyphenobarbital [periplasm]

833. P-Hydroxyphenobarbital diffusion extracellular to periplasm
   P-Hydroxyphenobarbital [extracellular space] <-> P-Hydroxyphenobarbital [periplasm]

834. phenylacetate diffusion extracellular to periplasm
   phenylacetate [extracellular space] <-> phenylacetate [periplasm]

835. phenylacetate transport in via proton symporter, periplasmatic
   H+ [periplasm] + phenylacetate [periplasm] <-> H+ [cytosol] + phenylacetate [cytosol]

836. Lead diffusion extracellular to periplasm
   Lead [extracellular space] <-> Lead [periplasm]

837. Lead (Pb+2) ABC transporter, periplasmatic
   ATP [cytosol] + H2O [cytosol] + Lead [cytosol] -> ADP [cytosol] + H+ [cytosol] + Lead [periplasm] + phosphate [cytosol]

838. p-Cresol diffusion extracellular to periplasm
   p-Cresol [extracellular space] <-> p-Cresol [periplasm]

839. p-cresol transport via proton symport, periplasmatic
   H+ [periplasm] + p-Cresol [periplasm] <-> H+ [cytosol] + p-Cresol [cytosol]

840. Protoheme diffusion extracellular to periplasm
   Protoheme [extracellular space] <-> Protoheme [periplasm]

841. Heme transport via ABC system, periplasmatic
   ATP [cytosol] + H2O [cytosol] + Protoheme [periplasm] -> ADP [cytosol] + H+ [cytosol] + Protoheme [cytosol] + phosphate [cytosol]

842. L-phenylalanine diffusion extracellular to periplasm
   L-phenylalanine [extracellular space] <-> L-phenylalanine [periplasm]

843. L-phenylalanine transport via proton symport, periplasmatic
   H+ [periplasm] + L-phenylalanine [periplasm] -> H+ [cytosol] + L-phenylalanine [cytosol]

844. Transport of L-Phenylalanine  via Diffusion, periplasmatic
   L-phenylalanine [periplasm] <-> L-phenylalanine [cytosol]

845. 3-(3-Hydroxyphenyl)Propionate Glucuronide diffusion extracellular to periplasm
   3-(3-Hydroxyphenyl)Propionate Glucuronide [extracellular space] <-> 3-(3-Hydroxyphenyl)Propionate Glucuronide [periplasm]

846. Glucuronate transport in via proton symport 3-(3-Hydroxyphenyl)Propionate Glucuronide, periplasmatic
   H+ [periplasm] + 3-(3-Hydroxyphenyl)Propionate Glucuronide [periplasm] -> H+ [cytosol] + 3-(3-Hydroxyphenyl)Propionate Glucuronide [cytosol]

847. beta-glucuronidase reaction product export 3-(3-hydroxyphenyl)propionate, periplasmatic
   p-hydroxyphenylpropionic acid [cytosol] -> p-hydroxyphenylpropionic acid [periplasm]

848. p-hydroxyphenylpropionic acid diffusion extracellular to periplasm
   p-hydroxyphenylpropionic acid [extracellular space] <-> p-hydroxyphenylpropionic acid [periplasm]

849. Phenacetin Glucuronide diffusion extracellular to periplasm
   Phenacetin Glucuronide [extracellular space] <-> Phenacetin Glucuronide [periplasm]

850. Glucuronate transport in via proton symport Phenacetin Glucuronide, periplasmatic
   H+ [periplasm] + Phenacetin Glucuronide [periplasm] -> H+ [cytosol] + Phenacetin Glucuronide [cytosol]

851. Pimelate diffusion extracellular to periplasm
   Pimelate [extracellular space] <-> Pimelate [periplasm]

852. pimelate transport via diffusion, reversible, periplasmatic
   Pimelate [periplasm] <-> Pimelate [cytosol]

853. phosphate transport via ABC system, periplasmatic
   ATP [cytosol] + H2O [cytosol] + phosphate [periplasm] -> ADP [cytosol] + H+ [cytosol] + 2 phosphate [cytosol]

854. PIt6b irreversible, periplasmatic
   H+ [periplasm] + phosphate [periplasm] -> H+ [cytosol] + phosphate [cytosol]

855. PIt7ir, periplasmatic
   3 Sodium [periplasm] + phosphate [periplasm] -> 3 Sodium [cytosol] + phosphate [cytosol]

856. hydrogenphosphate diffusion extracellular to periplasm
   phosphate [extracellular space] <-> phosphate [periplasm]

857. (R)-Pantothenate diffusion extracellular to periplasm
   (R)-Pantothenate [extracellular space] <-> (R)-Pantothenate [periplasm]

858. Pantothenate sodium symporter, periplasmatic
   Sodium [periplasm] + (R)-Pantothenate [periplasm] -> Sodium [cytosol] + (R)-Pantothenate [cytosol]

859. Propionate transport via proton symport reversible, periplasmatic
   H+ [cytosol] + Propionate [cytosol] <-> H+ [periplasm] + Propionate [periplasm]

860. propionate diffusion extracellular to periplasm
   Propionate [extracellular space] <-> Propionate [periplasm]

861. Diphosphate export via proton symport, periplasmatic
   H+ [cytosol] + Diphosphate [cytosol] -> H+ [periplasm] + Diphosphate [periplasm]

862. Diphosphate diffusion extracellular to periplasm
   Diphosphate [extracellular space] <-> Diphosphate [periplasm]

863. Phenylpropanoate diffusion extracellular to periplasm
   Phenylpropanoate [extracellular space] <-> Phenylpropanoate [periplasm]

864. 3-phenylpropionate transport via proton symport, reversible, periplasmatic
   H+ [periplasm] + Phenylpropanoate [periplasm] <-> H+ [cytosol] + Phenylpropanoate [cytosol]

865. Probenecid Acyl Beta-D-Glucuronide diffusion extracellular to periplasm
   Probenecid Acyl Beta-D-Glucuronide [extracellular space] <-> Probenecid Acyl Beta-D-Glucuronide [periplasm]

866. Glucuronate transport in via proton symport Probenecid Acyl Beta-D-Glucuronide, periplasmatic
   H+ [periplasm] + Probenecid Acyl Beta-D-Glucuronide [periplasm] -> H+ [cytosol] + Probenecid Acyl Beta-D-Glucuronide [cytosol]

867. beta-glucuronidase reaction product export Probenecid, periplasmatic
   Probenecid [cytosol] -> Probenecid [periplasm]

868. Probenecid diffusion extracellular to periplasm
   Probenecid [extracellular space] <-> Probenecid [periplasm]

869. Prontosil Glucuronide diffusion extracellular to periplasm
   Prontosil Glucuronide [extracellular space] <-> Prontosil Glucuronide [periplasm]

870. Glucuronate transport in via proton symport Prontosil Glucuronide, periplasmatic
   H+ [periplasm] + Prontosil Glucuronide [periplasm] -> H+ [cytosol] + Prontosil Glucuronide [cytosol]

871. beta-glucuronidase reaction product export Prontosil, periplasmatic
   Prontosil [cytosol] -> Prontosil [periplasm]

872. Prontosil diffusion extracellular to periplasm
   Prontosil [extracellular space] <-> Prontosil [periplasm]

873. Propranolol Glucuronide diffusion extracellular to periplasm
   Propranolol Glucuronide [extracellular space] <-> Propranolol Glucuronide [periplasm]

874. Glucuronate transport in via proton symport Propranolol Glucuronide, periplasmatic
   H+ [periplasm] + Propranolol Glucuronide [periplasm] -> H+ [cytosol] + Propranolol Glucuronide [cytosol]

875. beta-glucuronidase reaction product export Propranolol, periplasmatic
   Propranolol [cytosol] -> Propranolol [periplasm]

876. Propranolol diffusion extracellular to periplasm
   Propranolol [extracellular space] <-> Propranolol [periplasm]

877. L-proline diffusion extracellular to periplasm
   L-proline [extracellular space] <-> L-proline [periplasm]

878. Transport of Proline via Pat4, periplasmatic
   L-proline [periplasm] <-> L-proline [cytosol]

879. L-proline transport via ABC system, periplasmatic
   ATP [cytosol] + H2O [cytosol] + L-proline [periplasm] -> ADP [cytosol] + H+ [cytosol] + phosphate [cytosol] + L-proline [cytosol]

880. L proline transport in via proton symport, periplasmatic
   H+ [periplasm] + L-proline [periplasm] -> H+ [cytosol] + L-proline [cytosol]

881. Na+/Proline-L Symporter, periplasmatic
   Sodium [periplasm] + L-proline [periplasm] -> Sodium [cytosol] + L-proline [cytosol]

882. Paroxetine Mii Glucuronide diffusion extracellular to periplasm
   Paroxetine Mii Glucuronide [extracellular space] <-> Paroxetine Mii Glucuronide [periplasm]

883. Glucuronate transport in via proton symport Paroxetine Mii Glucuronide, periplasmatic
   H+ [periplasm] + Paroxetine Mii Glucuronide [periplasm] -> H+ [cytosol] + Paroxetine Mii Glucuronide [cytosol]

884. beta-glucuronidase reaction product export Paroxetine Mii, periplasmatic
   Paroxetine Mii [cytosol] -> Paroxetine Mii [periplasm]

885. Paroxetine Mii diffusion extracellular to periplasm
   Paroxetine Mii [extracellular space] <-> Paroxetine Mii [periplasm]

886. Paroxetine Mi Glucuronide diffusion extracellular to periplasm
   Paroxetine Mi Glucuronide [extracellular space] <-> Paroxetine Mi Glucuronide [periplasm]

887. Glucuronate transport in via proton symport Paroxetine Mi Glucuronide, periplasmatic
   H+ [periplasm] + Paroxetine Mi Glucuronide [periplasm] -> H+ [cytosol] + Paroxetine Mi Glucuronide [cytosol]

888. beta-glucuronidase reaction product export Paroxetine Mi, periplasmatic
   Paroxetine Mi [cytosol] -> Paroxetine Mi [periplasm]

889. Paroxetine Mi diffusion extracellular to periplasm
   Paroxetine Mi [extracellular space] <-> Paroxetine Mi [periplasm]

890. pitavastatin-glucuronide diffusion extracellular to periplasm
   pitavastatin-glucuronide [extracellular space] <-> pitavastatin-glucuronide [periplasm]

891. Glucuronate transport in via proton symport pitavastatin-glucuronide, periplasmatic
   H+ [periplasm] + pitavastatin-glucuronide [periplasm] -> H+ [cytosol] + pitavastatin-glucuronide [cytosol]

892. beta-glucuronidase reaction product export pitavastatin, periplasmatic
   pitavastatin [cytosol] -> pitavastatin [periplasm]

893. pitavastatin diffusion extracellular to periplasm
   pitavastatin [extracellular space] <-> pitavastatin [periplasm]

894. pravastatin glucuronide diffusion extracellular to periplasm
   pravastatin glucuronide [extracellular space] <-> pravastatin glucuronide [periplasm]

895. Glucuronate transport in via proton symport pravastatin glucuronide, periplasmatic
   H+ [periplasm] + pravastatin glucuronide [periplasm] -> H+ [cytosol] + pravastatin glucuronide [cytosol]

896. beta-glucuronidase reaction product export pravastatin, periplasmatic
   pravastatin [cytosol] -> pravastatin [periplasm]

897. pravastatin diffusion extracellular to periplasm
   pravastatin [extracellular space] <-> pravastatin [periplasm]

898. Pyridoxamine diffusion extracellular to periplasm
   Pyridoxamine [extracellular space] <-> Pyridoxamine [periplasm]

899. Pyridoxamine transport via ECF transporter, periplasmatic
   ATP [cytosol] + H2O [cytosol] + Pyridoxamine [periplasm] -> ADP [cytosol] + H+ [cytosol] + phosphate [cytosol] + Pyridoxamine [cytosol]

900. Pyridoxine diffusion extracellular to periplasm
   Pyridoxine [extracellular space] <-> Pyridoxine [periplasm]

901. Pyridoxine transport via ECF transporter, periplasmatic
   ATP [cytosol] + H2O [cytosol] + Pyridoxine [periplasm] -> ADP [cytosol] + H+ [cytosol] + phosphate [cytosol] + Pyridoxine [cytosol]

902. Pyridoxal diffusion extracellular to periplasm
   Pyridoxal [extracellular space] <-> Pyridoxal [periplasm]

903. Pyridoxal transport via ECF transporter, periplasmatic
   ATP [cytosol] + H2O [cytosol] + Pyridoxal [periplasm] -> ADP [cytosol] + H+ [cytosol] + phosphate [cytosol] + Pyridoxal [cytosol]

904. Ubiquinone-8 diffusion extracellular to periplasm
   Ubiquinone-8 [extracellular space] <-> Ubiquinone-8 [periplasm]

905. Lactam N-Glucuronide Of R406 diffusion extracellular to periplasm
   Lactam N-Glucuronide Of R406 [extracellular space] <-> Lactam N-Glucuronide Of R406 [periplasm]

906. Glucuronate transport in via proton symport Lactam N-Glucuronide Of R406, periplasmatic
   H+ [periplasm] + Lactam N-Glucuronide Of R406 [periplasm] -> H+ [cytosol] + Lactam N-Glucuronide Of R406 [cytosol]

907. beta-glucuronidase reaction product export R406, periplasmatic
   R406 [cytosol] -> R406 [periplasm]

908. R406 diffusion extracellular to periplasm
   R406 [extracellular space] <-> R406 [periplasm]

909. Glucuronide R529 diffusion extracellular to periplasm
   Glucuronide R529 [extracellular space] <-> Glucuronide R529 [periplasm]

910. Glucuronate transport in via proton symport Glucuronide R529, periplasmatic
   H+ [periplasm] + Glucuronide R529 [periplasm] -> H+ [cytosol] + Glucuronide R529 [cytosol]

911. beta-glucuronidase reaction product export R529, periplasmatic
   R529 [cytosol] -> R529 [periplasm]

912. R529 diffusion extracellular to periplasm
   R529 [extracellular space] <-> R529 [periplasm]

913. R788 (Fostamatinib) diffusion extracellular to periplasm
   R788 (Fostamatinib) [extracellular space] <-> R788 (Fostamatinib) [periplasm]

914. regorafenib-N-?î?Ö-glucuronide diffusion extracellular to periplasm
   regorafenib-N-ß-glucuronide [extracellular space] <-> regorafenib-N-ß-glucuronide [periplasm]

915. Glucuronate transport in via proton symport regorafenib-glucuronide, periplasmatic
   H+ [periplasm] + regorafenib-N-ß-glucuronide [periplasm] -> H+ [cytosol] + regorafenib-N-ß-glucuronide [cytosol]

916. beta-glucuronidase reaction product export regorafenib, periplasmatic
   Regorafenib [cytosol] -> Regorafenib [periplasm]

917. Regorafenib diffusion extracellular to periplasm
   Regorafenib [extracellular space] <-> Regorafenib [periplasm]

918. Repaglinide Acyl-Beta-D-Glucuronide diffusion extracellular to periplasm
   Repaglinide Acyl-Beta-D-Glucuronide [extracellular space] <-> Repaglinide Acyl-Beta-D-Glucuronide [periplasm]

919. Glucuronate transport in via proton symport Repaglinide Acyl-Beta-D-Glucuronide, periplasmatic
   H+ [periplasm] + Repaglinide Acyl-Beta-D-Glucuronide [periplasm] -> H+ [cytosol] + Repaglinide Acyl-Beta-D-Glucuronide [cytosol]

920. beta-glucuronidase reaction product export Repaglinide, periplasmatic
   Repaglinide [cytosol] -> Repaglinide [periplasm]

921. Repaglinide diffusion extracellular to periplasm
   Repaglinide [extracellular space] <-> Repaglinide [periplasm]

922. Riboflavin diffusion extracellular to periplasm
   Riboflavin [extracellular space] <-> Riboflavin [periplasm]

923. riboflavin transport in via proton symport reversible, periplasmatic
   H+ [periplasm] + Riboflavin [periplasm] <-> H+ [cytosol] + Riboflavin [cytosol]

924. D-ribose diffusion extracellular to periplasm
   D-ribose [extracellular space] <-> D-ribose [periplasm]

925. D-ribose transport via ABC system, periplasmatic, EC 3.6.3.17
   ATP [cytosol] + H2O [cytosol] + D-ribose [periplasm] -> ADP [cytosol] + H+ [cytosol] + phosphate [cytosol] + D-ribose [cytosol]

926. D-ribose transport out via ABC system, periplasmatic
   ATP [cytosol] + H2O [cytosol] + D-ribose [cytosol] -> ADP [cytosol] + H+ [cytosol] + phosphate [cytosol] + D-ribose [periplasm]

Subsystem: Transport, periplasmatic